# Cationic antimicrobial peptide (CAMP) resistance - Chlamydia trachomatis L2b/Canada2
KEGG pathway ctln01503
Organism: Chlamydia trachomatis L2b/Canada2 (Prokaryotes > Bacteria > Chlamydiota > Chlamydia)
Derived from the reference map by orthology, which does not show that the pathway is active here.
Class: Human Diseases > Drug resistance: antimicrobial

Interactions and regulation (reference wiring, genes placed by orthology):
- Key: -> activation, -| inhibition, => induced expression, =| repressed expression, --- binding, -+- dissociation, ..> indirect effect, -/- lost interaction, ... state change.
- L2BCAN2_00558 [lpxA] -> KDO2-lipid A

Genes:
- L2BCAN2_00274: N-acetylmuramoyl-l-alanine amidase I [K01448; EC 3.5.1.28]
- L2BCAN2_00875: serine endoprotease [K04771; EC 3.4.21.107]
- L2BCAN2_00558: UDP-N-acetylglucosamine acyltransferase [K00677; EC 2.3.1.129]
